Homologous recombination - Neisseria meningitidis alpha14 (cnl strain)
KEGG pathway nmi03440
Organism: Neisseria meningitidis alpha14 (cnl strain) (Prokaryotes > Bacteria > Betaproteobacteria > Neisseria)
Derived from the reference map by orthology, which does not show that the pathway is active here.
Class: Genetic Information Processing > Replication and repair

Homologous recombination (HR) is essential for the accurate repair of DNA double-strand breaks (DSBs), potentially lethal lesions. HR takes place in the late S-G2 phase of the cell cycle and involves the generation of a single-stranded region of DNA, followed by strand invasion, formation of a Holliday junction, DNA synthesis using the intact strand as a template, branch migration and resolution. It is investigated that RecA/Rad51 family proteins play a central role. The breast cancer susceptibility protein Brca2 and the RecQ helicase BLM (Bloom syndrome mutated) are tumor suppressors that maintain genome integrity, at least in part, through HR.

[Genes]
  recJ (NMO_0725): single-stranded-DNA-specific exonuclease [K07462; EC 3.1.-.-]
  ssb (NMO_1292): single-strand binding protein [K03111]
  recO (NMO_1594): DNA repair protein RecO [K03584]
  recR (NMO_1050): recombination protein RecR [K06187]
  recA (NMO_1278): RecA protein [K03553]
  polA (NMO_0191): DNA polymerase I [K02335; EC 2.7.7.7]
  ruvA (NMO_1772): holliday junction DNA helicase [K03550]
  ruvB (NMO_1056): holliday junction DNA helicase [K03551; EC 5.6.2.4]
  ruvC (NMO_1252): crossover junction endodeoxyribonuclease RuvC [K01159; EC 3.1.21.10]
  recG (NMO_0388): ATP-dependent DNA helicase [K03655; EC 5.6.2.4]
  recB (NMO_0673): exodeoxyribonuclease V, beta subunit [K03582; EC 3.1.11.5]
  recC (NMO_1536): exodeoxyribonuclease V gamma chain [K03583; EC 3.1.11.5]
  recD (NMO_1045): exodeoxyribonuclease V, alpha subunit [K03581; EC 3.1.11.5]
  dnaE (NMO_0349): DNA polymerase III alpha subunit [K02337; EC 2.7.7.7]
  dnaN (NMO_0268): DNA polymerase III, beta chain [K02338; EC 2.7.7.7]
  dnaZX (NMO_1276): putative DNA polymerase III tau and gamma chain [K02343; EC 2.7.7.7]
  holA (NMO_0599): putative DNA polymerase III, delta subunit [K02340; EC 2.7.7.7]
  holB (NMO_0658): DNA polymerase III, delta' subunit [K02341; EC 2.7.7.7]
  NMO_1285: putative DNA polymerase III subunit [K02342; EC 2.7.7.7]
  dnaQ (NMO_1335): DNA polymerase III, epsilon subunit [K02342; EC 2.7.7.7]
  holC (NMO_1379): DNA polymerase III chi subunit [K02339; EC 2.7.7.7]
  priA (NMO_0433): putative primosomal protein [K04066; EC 5.6.2.4]
  priB (NMO_1162): primosomal replication protein [K02686]
